A KEGG organism pathway
Organism: Mycobacterium tuberculosis KZN 4207 (Prokaryotes > Bacteria > Actinomycetota > Mycobacterium)
Projected from a reference pathway through KEGG orthologs, so not all of it need apply to this organism.

[Reaction sequence 1 (genes listed for only part of it)]
Step 1: GTP => 2,5-Diamino-6-(5-phospho-D-ribosylamino)pyrimidin-4(3H)-one. GTP + 4 H2O <=> Formate + 2,5-Diamino-6-(5-phospho-D-ribosylamino)pyrimidin-4(3H)-one + 2 Orthophosphate (R00425, EC 3.5.4.25). Catalysed by 3,4-dihydroxy 2-butanone 4-phosphate synthase / GTP cyclohydrolase II: TBSG_02062, TBSG_02577.
Step 2: 2,5-Diamino-6-(5-phospho-D-ribosylamino)pyrimidin-4(3H)-one => 5-Amino-6-(5'-phosphoribosylamino)uracil. 2,5-Diamino-6-(5-phospho-D-ribosylamino)pyrimidin-4(3H)-one + H2O <=> 5-Amino-6-(5'-phosphoribosylamino)uracil + Ammonia (R03459, EC 3.5.4.26). Catalysed by diaminohydroxyphosphoribosylaminopyrimidine deaminase / 5-amino-6-(5-phosphoribosylamino)uracil reductase: TBSG_02583.
Step 3: 5-Amino-6-(5'-phosphoribosylamino)uracil => 5-Amino-6-(5'-phospho-D-ribitylamino)uracil. 5-Amino-6-(5'-phospho-D-ribitylamino)uracil + NADP+ <=> 5-Amino-6-(5'-phosphoribosylamino)uracil + NADPH + H+ (R03458, EC 1.1.1.193). Catalysed by diaminohydroxyphosphoribosylaminopyrimidine deaminase / 5-amino-6-(5-phosphoribosylamino)uracil reductase: TBSG_02583.
Step 4: 5-Amino-6-(5'-phospho-D-ribitylamino)uracil => 5-Amino-6-(1-D-ribitylamino)uracil. Reaction R07280. No gene is listed for this step.
Step 5: New starting compound: D-Ribulose 5-phosphate => L-3,4-Dihydroxybutan-2-one 4-phosphate. D-Ribulose 5-phosphate <=> L-3,4-Dihydroxybutan-2-one 4-phosphate + Formate (R07281, EC 4.1.99.12). Catalysed by 3,4-dihydroxy 2-butanone 4-phosphate synthase / GTP cyclohydrolase II: TBSG_02062, TBSG_02577.
Step 6: 5-Amino-6-(1-D-ribitylamino)uracil + L-3,4-Dihydroxybutan-2-one 4-phosphate => 6,7-Dimethyl-8-(D-ribityl)lumazine. 5-Amino-6-(1-D-ribitylamino)uracil + L-3,4-Dihydroxybutan-2-one 4-phosphate <=> 6,7-Dimethyl-8-(D-ribityl)lumazine + 2 H2O + Orthophosphate (R04457, EC 2.5.1.78). Catalysed by 6,7-dimethyl-8-ribityllumazine synthase: TBSG_02576.
Step 7: 6,7-Dimethyl-8-(D-ribityl)lumazine => Riboflavin. 2 6,7-Dimethyl-8-(D-ribityl)lumazine <=> Riboflavin + 5-Amino-6-(1-D-ribitylamino)uracil (R00066, EC 2.5.1.9). Catalysed by riboflavin synthase: TBSG_02580.
Step 8: Riboflavin => FMN. ATP + Riboflavin <=> ADP + FMN (R00549, EC 2.7.1.26). Catalysed by riboflavin kinase / FMN adenylyltransferase: TBSG_01197.
Step 9: FMN => FAD. ATP + FMN <=> Diphosphate + FAD (R00161, EC 2.7.7.2). Catalysed by riboflavin kinase / FMN adenylyltransferase: TBSG_01197.

[Further reactions]
- Reduced FMN => Dimethylbenzimidazole. Reduced FMN + Oxygen <=> Dimethylbenzimidazole + D-Erythrose 4-phosphate + H2O (R09083, EC 1.13.11.79). Catalysed by 5,6-dimethylbenzimidazole synthase: TBSG_00313.

This pathway is Riboflavin metabolism - Mycobacterium tuberculosis KZN 4207.
KEGG pathway mtk00740
Class: Metabolism > Metabolism of cofactors and vitamins
